Gut microbiome atlas model msp_1126: Alanine, aspartate and glutamate metabolism
Organism: Prevotella corporis (metagenomic species pangenome msp_1126)
9 reactions.
The model file names no subsystems; reactions are grouped by the subsystem or pathway that their identifiers have in BiGG, VMH, KEGG or MetaCyc, so a group may be only a fragment of its pathway.

1. L-Glutamate:NADP+ oxidoreductase (transaminating) (rxn00085), EC 1.4.1.13
   NADPH + 2-Oxoglutarate + L-Glutamine + H+ → NADP + 2 L-Glutamate  (cytosol)

2. L-Aspartate:2-oxoglutarate aminotransferase (rxn00260), EC 2.6.1.1
   2-Oxoglutarate + L-Aspartate ⇌ L-Glutamate + Oxaloacetate  (cytosol)

3. 4-Aminobutanoate:2-oxoglutarate aminotransferase (rxn01204), EC 2.6.1.19
   2-Oxoglutarate + GABA ⇌ L-Glutamate + 4-Oxobutanoate  (cytosol)

4. L-Glutamate:NADP+ oxidoreductase (deaminating) (rxn00184), EC 1.4.1.3, 1.4.1.4
   NADPH + NH3 + 2-Oxoglutarate + H+ → H2O + NADP + L-Glutamate  (cytosol)

5. L-Glutamine amidohydrolase (rxn00189), EC 3.5.1.2, 3.5.1.38, 6.3.5.5
   H2O + L-Glutamine → NH3 + L-Glutamate  (cytosol)

6. L-Aspartic acid:oxygen oxidoreductase (deaminating) (rxn00262), EC 1.4.3.2, 1.4.3.16
   H2O + O2 + L-Aspartate → NH3 + H2O2 + Oxaloacetate  (cytosol)

7. L-Asparagine amidohydrolase (rxn00342), EC 3.5.1.1, 3.5.1.38
   H2O + L-Asparagine → NH3 + L-Aspartate  (cytosol)

8. L-Aspartate ammonia-lyase (rxn00347), EC 3.5.1.38, 4.3.1.1
   L-Aspartate → NH3 + Fumarate  (cytosol)

9. L-aspartate:L-glutamine amido-ligase (AMP-forming) (rxn00416), EC 6.3.5.4
   H2O + ATP + L-Aspartate + L-Glutamine → PPi + AMP + L-Glutamate + L-Asparagine  (cytosol)